Cardiolipin Biosynthesis CL(14:0/16:1(9Z)/18:4(6Z,9Z,12Z,15Z)/22:5(7Z,10Z,13Z,16Z,19Z)) (SMP0200203)

Organism: Homo sapiens
Category: Metabolic

Description:
Cardiolipin (CL) is an important component of the inner mitochondrial membrane where it constitutes about 20% of the total lipid composition. It is essential for the optimal function of numerous enzymes that are involved in mitochondrial energy metabolism (Wikipedia). Cardiolipin biosynthesis occurs mainly in the mitochondria, but there also exists an alternative synthesis route for CDP-diacylglycerol that takes place in the endoplasmic reticulum. This second route may supplement this pathway. All membrane-localized enzymes are coloured dark green in the image. First, dihydroxyacetone phosphate (or glycerone phosphate) from glycolysis is used by the cytosolic enzyme glycerol-3-phosphate dehydrogenase [NAD(+)] to synthesize sn-glycerol 3-phosphate. Second, the mitochondrial outer membrane enzyme glycerol-3-phosphate acyltransferase esterifies an acyl-group to the sn-1 position of sn-glycerol 3-phosphate to form 1-acyl-sn-glycerol 3-phosphate (lysophosphatidic acid or LPA). Third, the enzyme 1-acyl-sn-glycerol-3-phosphate acyltransferase converts LPA into phosphatidic acid (PA or 1,2-diacyl-sn-glycerol 3-phosphate) by esterifying an acyl-group to the sn-2 position of the glycerol backbone. PA is then transferred to the inner mitochondrial membrane to continue cardiolipin synthesis. Fourth, magnesium-dependent phosphatidate cytidylyltransferase catalyzes the conversion of PA into CDP-diacylglycerol. Fifth, CDP-diacylglycerol--glycerol-3-phosphate 3-phosphatidyltransferase synthesizes phosphatidylglycerophosphate (PGP). Sixth, phosphatidylglycerophosphatase and protein-tyrosine phosphatase dephosphorylates PGP to form phosphatidylglycerol (PG). Last, cardiolipin synthase catalyzes the synthesis of cardiolipin by transferring a phosphatidyl group from a second CDP-diacylglycerol to PG. It requires a divalent metal cation cofactor.

References:
PMID 16678169, PMID 21173190, PMID 22409430, PMID 18238778, PMID 16460752, PMID 24549054, PMID 7772607, PMID 14702039, PMID 17974005